GCA_036503815.1 (dienerlab/2026_strain_course): menaquinol-8 biosynthesis
Organism: an organism or community that the file does not name
3 reactions and 1 gene.

1. rxn04674 (rxn04674_c0), EC 2.1.1.163
   S-Adenosyl-L-methionine + Demethylphylloquinone => H+ + S-Adenosyl-homocysteine + Vitamin K1  (cytosol)
   Genes: AP027764_1_4425

2. S-adenosylmethione:2-demthylmenaquinole methyltransferase (menaquinone 8) (rxn08130_c0), EC 2.1.1.163
   S-Adenosyl-L-methionine + 2-Demethylmenaquinol 8 => H+ + S-Adenosyl-homocysteine + Menaquinol 8  (cytosol)
   Genes: AP027764_1_4425

3. RXN-9220 (rxn25456_c0), EC 2.1.1.163
   S-Adenosyl-L-methionine + 2-[(2E,6E,10E,14E,18E)-3,7,11,15,19,23-hexamethyltetracosa-2,6,10,14,18,22-hexaen-1-yl]naphthalene-1,4-diol => H+ + S-Adenosyl-homocysteine + Menaquinol6  (cytosol)
   Genes: AP027764_1_4425